Butanoate metabolism in Escherichia coli 09BKT078844
Subsystem of AGORA2 Escherichia coli 09BKT078844, a genome-scale metabolic model of Escherichia coli 09BKT078844, version 2.01. It holds 8 reactions and 7 genes.

- (S)-3-hydroxybutanoyl-CoA(4-) <=> (R)-3-hydroxybutanoyl-CoA(4-) in the cytosol. (S)-3-Hydroxybutanoyl-coa[c] 3-epimerase (EC 5.1.2.3), encoded by (BC27_RS02810 or BC27_RS10265) or (BC27_RS10265 or BC27_RS02810). MetaNetX MNXR6494.
- Acetoacetyl-CoA + Acetate <=> Acetoacetate + Acetyl-CoA in the cytosol. Acetyl-CoA:acetoacetyl-CoA transferase, reversible (EC 2.8.3.8), encoded by BC27_RS14100 and BC27_RS14100. MetaNetX MNXR340.
- Acetate + Butanoyl-CoA <=> Acetyl-CoA + Butyrate in the cytosol. Acetyl-CoA:butyrate-CoA transferase, reversible (EC 2.8.3.8), encoded by BC27_RS14100 and BC27_RS14100. MetaNetX MNXR980.
- FAD + glutaryl-CoA(5-) + H+ => crotonoyl-CoA(4-) + CO2 + FADH2 in the cytosol. glutaryl-CoA dehydrogenase (EC 1.3.8.6), no gene assigned. MetaNetX MNXR83034.
- crotonoyl-CoA(4-) + H+ + NADH <=> Butanoyl-CoA + NAD+ in the cytosol. acyl-CoA dehydrogenase (butanoyl-CoA) (EC 1.3.8.1), encoded by BC27_RS22915. MetaNetX MNXR410.
- D-Malate + NAD+ => CO2 + NADH + Pyruvate in the cytosol. malate decarboxylating oxidoreductase (decarboxylating) (EC 1.1.1.83), encoded by BC27_RS13580 and BC27_RS13580. MetaNetX MNXR3382.
- H2O + NAD+ + Succinic semialdehyde <=> 2 H+ + NADH + Succinate in the cytosol. succinate-semialdehyde dehydrogenase (NAD), reversible (EC 1.2.1.16, 1.2.1.24), encoded by BC27_RS15070. MetaNetX MNXR4909.
- H2O + NADP+ + Succinic semialdehyde <=> 2 H+ + NADPH + Succinate in the cytosol. succinate-semialdehyde dehydrogenase (NADP), reversible (EC 1.2.1.16), encoded by BC27_RS08845. MetaNetX MNXR4910.

Genes: BC27_RS02810, BC27_RS10265, BC27_RS14100, BC27_RS22915, BC27_RS13580, BC27_RS15070, BC27_RS08845